Pathway: Sulfur cycle - Corynebacterium ulcerans 05146
KEGG pathway cuz01320
Organism: Corynebacterium ulcerans 05146 (Prokaryotes > Bacteria > Actinomycetota > Corynebacterium)
The steps and any description are KEGG's general ones. This genome's genes are matched to them by orthology.
Only part of this genome's gene assignments is listed here.
Class: Pathway map

## Reactions
- Hydrogen sulfide => L-Cysteine. O-Acetyl-L-serine + Hydrogen sulfide <=> L-Cysteine + Acetate (R00897, EC 2.5.1.47). Catalysed by cysteine synthase: Cul05146_1875.

## Modules complete in this genome
- Cysteine biosynthesis, serine => cysteine (M00021)
